Ubiquinone and other terpenoid-quinone biosynthesis in Clostridium symbiosum WAL-14673
Subsystem of AGORA 1.03 Clostridium symbiosum WAL-14673, a genome-scale metabolic model of Clostridium symbiosum WAL-14673. It holds 3 reactions and 3 genes.

reaction | equation | compartment | EC | gene rule | PMID
AMMQT8r: S-adenosylmethione:2-demthylmenaquinone methyltransferase (menaquinone 8) | 2-Demethylmenaquinone 8 + S-Adenosyl-L-methionine ⇌ S-Adenosyl-L-homocysteine + proton + Menaquinone 8 | cytosol | - | 742741.3.peg.3460 | -
PHYQS: 2-heptaprenyl-1,4-naphthoquinone methyltransferase (EC 2.1.1.163) | S-Adenosyl-L-methionine + Demethylphylloquinone ⇌ S-Adenosyl-L-homocysteine + proton + phylloquinone | cytosol | - | 742741.3.peg.3460 | -
OPHBDC: Octaprenyl-hydroxybenzoate decarboxylase | 3-Octaprenyl-4-hydroxybenzoate + proton → 2-Octaprenylphenol + carbon dioxide | cytosol | 4.1.1.98 | 742741.3.peg.3588 and 742741.3.peg.3591 | -